641147.8 (emmamglass/ProbioticsAndWomensHealth): Galactose metabolism
Organism: Simonsiella muelleri ATCC 29453
3 reactions and 4 genes.
The model file names no subsystems; reactions are grouped by the subsystem or pathway that their identifiers have in BiGG, VMH, KEGG or MetaCyc, so a group may be only a fragment of its pathway.
The model names genes by KEGG entries, such as nmz:NMBNZ0533_0083. These are probably homologs, not this organism's own genes.

1. 4-epimerase, EC 5.1.3.2
   UDP-glucose <=> UDP-galactose  (cytosol)
   Genes: nmz:NMBNZ0533_0083 or smur:BWP33_04005

2. UDP-D-galactopyranose furanomutase, EC 5.4.99.9
   UDP-galactose <=> UDP-D-galacto-1,4-furanose  (cytosol)
   Genes: smur:BWP33_01125

3. Sucrose Alpha-Glucohydrolase, EC 3.2.1.10, 3.2.1.20, 3.2.1.26
   Sucrose + H2O <=> D-Fructose + ALPHA-D-GLUCOSE  (cytosol)
   Genes: laci:CW733_16145

Genes: nmz:NMBNZ0533_0083, smur:BWP33_04005, laci:CW733_16145, smur:BWP33_01125